Pathway: Biosynthesis of nucleotide sugars - Rhipicephalus sanguineus (brown dog tick)
KEGG pathway rsan01250
Organism: Rhipicephalus sanguineus (brown dog tick) (Eukaryotes > Animals > other Arthropods > Chelicerates)
The steps and any description are KEGG's general ones. This genome's genes are matched to them by orthology.
Class: Pathway map

UDP-GlcNAc biosynthesis, eukaryotes, Fru-6P => UDP-GlcNAc (module M00892, complete in this genome):
Step 1: D-Fructose 6-phosphate => D-Glucosamine 6-phosphate. L-Glutamine + D-Fructose 6-phosphate <=> L-Glutamate + D-Glucosamine 6-phosphate (R00768, EC 2.6.1.16). Catalysed by glutamine---fructose-6-phosphate transaminase (isomerizing): 119396806.
Step 2: D-Glucosamine 6-phosphate => N-Acetyl-D-glucosamine 6-phosphate. Acetyl-CoA + D-Glucosamine 6-phosphate <=> CoA + N-Acetyl-D-glucosamine 6-phosphate (R02058, EC 2.3.1.4). Catalysed by glucosamine-phosphate N-acetyltransferase: Gnpnat (119374104).
Step 3: N-Acetyl-D-glucosamine 6-phosphate <=> N-Acetyl-alpha-D-glucosamine 1-phosphate (R08193, EC 5.4.2.3). Catalysed by phosphoacetylglucosamine mutase: nst (119379149).
Step 4: N-Acetyl-alpha-D-glucosamine 1-phosphate => UDP-N-acetyl-alpha-D-glucosamine. UTP + N-Acetyl-alpha-D-glucosamine 1-phosphate <=> Diphosphate + UDP-N-acetyl-alpha-D-glucosamine (R00416, EC 2.7.7.23). Catalysed by UDP-N-acetylglucosamine/UDP-N-acetylgalactosamine diphosphorylase: mmy (119405141).

UDP-Glc biosynthesis, Glc => UDP-Glc (module M00549, complete in this genome):
Step 1: alpha-D-Glucose => alpha-D-Glucose 6-phosphate. ATP + alpha-D-Glucose <=> ADP + alpha-D-Glucose 6-phosphate (R01786, EC 2.7.1.1). Catalysed by hexokinase: Hex-A (119379156), 119386323, 119396143.
Step 2: alpha-D-Glucose 6-phosphate => D-Glucose 1-phosphate. D-Glucose 1-phosphate <=> alpha-D-Glucose 6-phosphate (R00959, EC 5.4.2.2). Catalysed by phosphoglucomutase: Pgm1 (119405622).
Step 3: D-Glucose 1-phosphate => UDP-glucose. UTP + D-Glucose 1-phosphate <=> Diphosphate + UDP-glucose (R00289, EC 2.7.7.9). Catalysed by UTP--glucose-1-phosphate uridylyltransferase: UGP (119374501).

GDP-Man biosynthesis, Man => GDP-Man (module M01015, complete in this genome):
Step 1: D-Mannose => D-Mannose 6-phosphate. ATP + D-Mannose <=> ADP + D-Mannose 6-phosphate (R01326, EC 2.7.1.1). Catalysed by hexokinase: Hex-A, 119386323, 119396143.
Step 2: D-Mannose 6-phosphate <=> D-Mannose 1-phosphate (R01818, EC 5.4.2.8). Catalysed by phosphomannomutase: Pmm2 (119387382).
Step 3: D-Mannose 1-phosphate => GDP-mannose. GTP + D-Mannose 1-phosphate <=> Diphosphate + GDP-mannose (R00885, EC 2.7.7.13). Catalysed by mannose-1-phosphate guanylyltransferase: Gmppb (119372102), Gmppa (119374317).

UDP-Gal biosynthesis, Gal => UDP-Gal (module M00554, complete in this genome):
Step 1: alpha-D-Galactose => alpha-D-Galactose 1-phosphate. ATP + alpha-D-Galactose <=> ADP + alpha-D-Galactose 1-phosphate (R01092, EC 2.7.1.6). Catalysed by galactokinase: 119398710, 119399470.
Step 2: alpha-D-Galactose 1-phosphate => UDP-alpha-D-galactose. UDP-glucose + alpha-D-Galactose 1-phosphate <=> D-Glucose 1-phosphate + UDP-alpha-D-galactose (R00955, EC 2.7.7.12). Catalysed by UDPglucose--hexose-1-phosphate uridylyltransferase: 119387355, 119387362.

GDP-L-Fuc biosynthesis, GDP-Man => GDP-L-Fuc (module M01016, complete in this genome):
Step 1: GDP-mannose => GDP-4-dehydro-6-deoxy-D-mannose. GDP-mannose <=> GDP-4-dehydro-6-deoxy-D-mannose + H2O (R00888, EC 4.2.1.47). Catalysed by GDPmannose 4,6-dehydratase: Gmd (119378830).
Step 2: GDP-4-dehydro-6-deoxy-D-mannose => GDP-L-fucose. GDP-L-fucose + NADP+ <=> GDP-4-dehydro-6-deoxy-D-mannose + NADPH + H+ (R05692, EC 1.1.1.271). Catalysed by GDP-L-fucose synthase: Gmer (119401473).

GDP-L-Fuc biosynthesis, L-Fuc => GDP-L-Fuc (module M01001, complete in this genome):
Step 1: L-Fucose => L-Fucose 1-phosphate. ATP + L-Fucose <=> ADP + L-Fucose 1-phosphate (R03161, EC 2.7.1.52). Catalysed by fucokinase: 119377852.
Step 2: L-Fucose 1-phosphate => GDP-L-fucose. GTP + L-Fucose 1-phosphate <=> Diphosphate + GDP-L-fucose (R01951, EC 2.7.7.30). Catalysed by fucose-1-phosphate guanylyltransferase: 119383044.

UDP-Xyl/L-Ara biosynthesis, UDP-Glc => UDP-Xyl => UDP-L-Ala (module M00997, partly present):
Step 1: UDP-glucose => UDP-glucuronate. UDP-glucose + H2O + 2 NAD+ <=> UDP-glucuronate + 2 NADH + 2 H+ (R00286, EC 1.1.1.22). Catalysed by UDPglucose 6-dehydrogenase: sgl (119382956).
Step 2: UDP-glucuronate => UDP-D-xylose. UDP-glucuronate <=> UDP-D-xylose + CO2 (R01384, EC 4.1.1.35). Catalysed by UDP-glucuronate decarboxylase: Uxs (119387188).
Step 3: UDP-D-xylose <=> UDP-L-arabinose. Reaction R01473. No gene is listed for this step.

Further reactions:
- N-Acetylneuraminate <=> CMP-N-acetylneuraminate. CTP + N-Acetylneuraminate <=> Diphosphate + CMP-N-acetylneuraminate (R01117, EC 2.7.7.43). Catalysed by N-acylneuraminate/3-deoxy-D-glycero-D-galacto-nononate cytidylyltransferase: Csas (119400028).
- D-Fructose 6-phosphate <=> D-Mannose 6-phosphate. D-Mannose 6-phosphate <=> D-Fructose 6-phosphate (R00772, EC 5.3.1.8). Catalysed by mannose-6-phosphate isomerase: 119377479, Mpi (119387807).
- N-Acetyl-alpha-D-galactosamine 1-phosphate => UDP-N-acetyl-D-galactosamine. UTP + N-Acetyl-alpha-D-galactosamine 1-phosphate <=> Diphosphate + UDP-N-acetyl-D-galactosamine (R10183, EC 2.7.7.83). Catalysed by UDP-N-acetylglucosamine/UDP-N-acetylgalactosamine diphosphorylase: mmy.
- 3-Deoxy-D-glycero-D-galacto-non-2-ulopyranosonate => CMP-3-deoxy-D-glycero-D-galacto-non-2-ulopyranosonate. CTP + 3-Deoxy-D-glycero-D-galacto-non-2-ulopyranosonate <=> Diphosphate + CMP-3-deoxy-D-glycero-D-galacto-non-2-ulopyranosonate (R11441, EC 2.7.7.92). Catalysed by N-acylneuraminate/3-deoxy-D-glycero-D-galacto-nononate cytidylyltransferase: Csas.
- myo-Inositol => D-Glucuronate. myo-Inositol + Oxygen <=> D-Glucuronate + H2O (R01184, EC 1.13.99.1). Catalysed by inositol oxygenase: 119396060.
- N-Acetyl-D-glucosamine => N-Acetyl-D-glucosamine 6-phosphate. ATP + N-Acetyl-D-glucosamine <=> ADP + N-Acetyl-D-glucosamine 6-phosphate (R01201, EC 2.7.1.59). Catalysed by N-acetylglucosamine kinase: 119379100.
- UDP-glucose <=> UDP-alpha-D-galactose (R00291, EC 5.1.3.2). Catalysed by UDP-glucose 4-epimerase: Gale (119371751), 119404542, 119405964.
- alpha-D-Glucose 6-phosphate <=> D-Fructose 6-phosphate (R13199, EC 5.3.1.9). Catalysed by glucose-6-phosphate isomerase: Pgi (119378365).
- D-Fructose => D-Fructose 6-phosphate. ATP + D-Fructose <=> ADP + D-Fructose 6-phosphate (R00760, EC 2.7.1.1). Catalysed by hexokinase: Hex-A, 119386323, 119396143.
- D-Glucosamine => D-Glucosamine 6-phosphate. ATP + D-Glucosamine <=> ADP + D-Glucosamine 6-phosphate (R01961, EC 2.7.1.1). Catalysed by hexokinase: Hex-A, 119386323, 119396143.
- N-Acetyl-D-galactosamine => N-Acetyl-alpha-D-galactosamine 1-phosphate. N-Acetyl-D-galactosamine + ATP <=> N-Acetyl-alpha-D-galactosamine 1-phosphate + ADP (R08967, EC 2.7.1.157). Catalysed by N-acetylgalactosamine kinase: Galk (119382921).

Modules complete in this genome:
- UDP-Glc biosynthesis, Glc => UDP-Glc (M00549)
- UDP-Gal biosynthesis, Gal => UDP-Gal (M00554)
- UDP-GlcNAc biosynthesis, eukaryotes, Fru-6P => UDP-GlcNAc (M00892)
- GDP-L-Fuc biosynthesis, GDP-Man => GDP-L-Fuc (M01016)
- UDP-GlcNAc biosynthesis, GlcNAc => UDP-GlcNAc (M01003)
- GDP-Man biosynthesis, Man => GDP-Man (M01015)
- GDP-L-Fuc biosynthesis, L-Fuc => GDP-L-Fuc (M01001)
- GDP-Man biosynthesis, Fru-6P => GDP-Man (M01000)
